Chondroitin sulfate degradation in Homo sapiens
Subsystem of BtaSBML2964 (kaist-sbml/BtaSBML2964), a genome-scale metabolic model of Homo sapiens. It holds 44 reactions and 17 genes.

reaction | equation | compartment | EC | gene rule | PMID
MAR07501 | chondroitin sulfate A (GalNAc4S-GlcA) proteoglycan + H2O => [protein]-L-serine + chondroitin sulfate A (GalNAc4S-GlcA), free chain | lysosome | - | - | -
MAR07502 | chondroitin sulfate A (GalNAc4S-GlcA), free chain + H2O => chondroitin sulfate A (GalNAc4S-GlcA), degradation product 1 + H+ + sulfate | lysosome | 3.1.6.12 | ARSB | -
MAR07504 | chondroitin sulfate A (GalNAc4S-GlcA), degradation product 1 + H2O => chondroitin sulfate A (GalNAc4S-GlcA), degradation product 2 + N-acetylgalactosamine | lysosome | 3.2.1.52 | (HEXA and HEXB) or HEXD | -
MAR07505 | chondroitin sulfate A (GalNAc4S-GlcA), degradation product 2 + H2O => chondroitin sulfate A (GalNAc4S-GlcA), degradation product 3 + glucuronate | lysosome | 3.2.1.31 | GUSB or KL | -
MAR07506 | chondroitin sulfate A (GalNAc4S-GlcA), degradation product 3 + H2O => chondroitin sulfate A (GalNAc4S-GlcA), degradation product 4 + H+ + sulfate | lysosome | 3.1.6.12 | ARSB | -
MAR07507 | chondroitin sulfate A (GalNAc4S-GlcA), degradation product 4 + H2O => chondroitin sulfate A (GalNAc4S-GlcA), degradation product 5 + N-acetylgalactosamine | lysosome | 3.2.1.35, 3.2.1.52 | (HEXB and HEXA) or HEXD or HYAL2 or HYAL3 or HYAL1 or HYAL4 or SPAM1 [LOC509761] | -
MAR07508 | chondroitin sulfate A (GalNAc4S-GlcA), degradation product 5 + 4 H2O => D-xylose + 2 galactose + glucuronate + H+ + sulfate | lysosome | - | - | -
MAR07503 | chondroitin sulfate A (GalNAc4S-GlcA), free chain + 2 H2O => chondroitin sulfate A (GalNAc4S-GlcA), degradation product 2 + H+ + N-acetylgalactosamine + sulfate | lysosome | 3.2.1.35, 3.2.1.52 | (HEXB and HEXA) or HEXD or HYAL2 or HYAL3 or HYAL1 or HYAL4 or SPAM1 [LOC509761] | -
MAR07513 | chondroitin sulfate B - dermatan sulfate (IdoA2S-GalNAc4S) proteoglycan + H2O => [protein]-L-serine + chondroitin sulfate B - dermatan sulfate (IdoA2S-GalNAc4S), free chain | lysosome | - | - | -
MAR07514 | chondroitin sulfate B - dermatan sulfate (IdoA2S-GalNAc4S), free chain + H2O => chondroitin sulfate B - dermatan sulfate (IdoA2S-GalNAc4S), degradation product 1 + H+ + sulfate | lysosome | 3.1.6.12 | ARSB | -
MAR07516 | chondroitin sulfate B - dermatan sulfate (IdoA2S-GalNAc4S), degradation product 1 + H2O => chondroitin sulfate B - dermatan sulfate (IdoA2S-GalNAc4S), degradation product 2 + N-acetylgalactosamine | lysosome | 3.2.1.52 | (HEXA and HEXB) or HEXD | -
MAR07517 | chondroitin sulfate B - dermatan sulfate (IdoA2S-GalNAc4S), degradation product 2 + H2O => chondroitin sulfate B - dermatan sulfate (IdoA2S-GalNAc4S), degradation product 3 + H+ + sulfate | lysosome | 3.1.6.13 | IDS | -
MAR07518 | chondroitin sulfate B - dermatan sulfate (IdoA2S-GalNAc4S), degradation product 3 + H2O => chondroitin sulfate A (GalNAc4S-GlcA), degradation product 3 + L-iduronic acid | lysosome | 3.2.1.76 | IDUA | -
MAR07515 | chondroitin sulfate B - dermatan sulfate (IdoA2S-GalNAc4S), free chain + 2 H2O => chondroitin sulfate B - dermatan sulfate (IdoA2S-GalNAc4S), degradation product 2 + H+ + N-acetylgalactosamine + sulfate | lysosome | 3.2.1.35, 3.2.1.52 | (HEXB and HEXA) or HEXD or HYAL2 or HYAL3 or HYAL1 or HYAL4 or SPAM1 [LOC509761] | -
MAR07525 | chondroitin sulfate C (GalNAc6S-GlcA) proteoglycan + H2O => [protein]-L-serine + chondroitin sulfate C (GalNAc6S-GlcA), free chain | lysosome | - | - | -
MAR07526 | chondroitin sulfate C (GalNAc6S-GlcA), free chain + H2O => chondroitin sulfate C (GalNAc6S-GlcA), degradation product 1 + H+ + sulfate | lysosome | 3.1.6.4, 3.2.1.18, 3.2.1.23, 3.4.16.5 | CTSA or GLB1 or GALNS or NEU1 | -
MAR07528 | chondroitin sulfate C (GalNAc6S-GlcA), degradation product 1 + H2O => chondroitin sulfate C (GalNAc6S-GlcA), degradation product 2 + N-acetylgalactosamine | lysosome | 3.2.1.52 | (HEXA and HEXB) or HEXD | -
MAR07529 | chondroitin sulfate C (GalNAc6S-GlcA), degradation product 2 + H2O => chondroitin sulfate C (GalNAc6S-GlcA), degradation product 3 + glucuronate | lysosome | 3.2.1.31 | GUSB or KL | -
MAR07530 | chondroitin sulfate C (GalNAc6S-GlcA), degradation product 3 + H2O => chondroitin sulfate C (GalNAc6S-GlcA), degradation product 4 + H+ + sulfate | lysosome | 3.1.6.4, 3.2.1.18, 3.2.1.23, 3.4.16.5 | CTSA or GLB1 or GALNS or NEU1 | -
MAR07532 | chondroitin sulfate C (GalNAc6S-GlcA), degradation product 4 + H2O => chondroitin sulfate C (GalNAc6S-GlcA), degradation product 5 + N-acetylgalactosamine | lysosome | 3.2.1.52 | (HEXA and HEXB) or HEXD | -
MAR07533 | chondroitin sulfate C (GalNAc6S-GlcA), degradation product 5 + 4 H2O => D-xylose + 2 galactose + glucuronate + H+ + sulfate | lysosome | - | - | -
MAR07531 | chondroitin sulfate C (GalNAc6S-GlcA), degradation product 3 + 2 H2O => chondroitin sulfate C (GalNAc6S-GlcA), degradation product 5 + H+ + N-acetylgalactosamine + sulfate | lysosome | 3.2.1.52 | (HEXA and HEXB) or HEXD | -
MAR07527 | chondroitin sulfate C (GalNAc6S-GlcA), free chain + 2 H2O => chondroitin sulfate C (GalNAc6S-GlcA), degradation product 2 + H+ + N-acetylgalactosamine + sulfate | lysosome | 3.2.1.52 | (HEXA and HEXB) or HEXD | -
MAR07541 | chondroitin sulfate D (GlcNAc6S-GlcA2S) proteoglycan + H2O => [protein]-L-serine + chondroitin sulfate D (GlcNAc6S-GlcA2S), free chain | lysosome | - | - | -
MAR07542 | chondroitin sulfate D (GlcNAc6S-GlcA2S), free chain + H2O => chondroitin sulfate D (GlcNAc6S-GlcA2S), degradation product 1 + H+ + sulfate | lysosome | 3.1.6.4, 3.2.1.18, 3.2.1.23, 3.4.16.5 | CTSA or GLB1 or GALNS or NEU1 | -
MAR07544 | chondroitin sulfate D (GlcNAc6S-GlcA2S), degradation product 1 + H2O => chondroitin sulfate D (GlcNAc6S-GlcA2S), degradation product 2 + N-acetylgalactosamine | lysosome | 3.2.1.52 | (HEXA and HEXB) or HEXD | -
MAR07545 | chondroitin sulfate D (GlcNAc6S-GlcA2S), degradation product 2 + H2O => chondroitin sulfate D (GlcNAc6S-GlcA2S), degradation product 3 + H+ + sulfate | lysosome | - | - | -
MAR07546 | chondroitin sulfate D (GlcNAc6S-GlcA2S), degradation product 3 + H2O => chondroitin sulfate D (GlcNAc6S-GlcA2S), degradation product 4 + glucuronate | lysosome | 3.2.1.31 | GUSB or KL | -
MAR07547 | chondroitin sulfate D (GlcNAc6S-GlcA2S), degradation product 4 + H2O => chondroitin sulfate D (GlcNAc6S-GlcA2S), degradation product 5 + H+ + sulfate | lysosome | 3.1.6.4, 3.2.1.18, 3.2.1.23, 3.4.16.5 | CTSA or GLB1 or GALNS or NEU1 | -
MAR07549 | chondroitin sulfate D (GlcNAc6S-GlcA2S), degradation product 5 + H2O => chondroitin sulfate D (GlcNAc6S-GlcA2S), degradation product 6 + N-acetylgalactosamine | lysosome | 3.2.1.52 | (HEXA and HEXB) or HEXD | -
MAR07550 | chondroitin sulfate D (GlcNAc6S-GlcA2S), degradation product 6 + H2O => chondroitin sulfate C (GalNAc6S-GlcA), degradation product 5 + H+ + sulfate | lysosome | - | - | -
MAR07548 | chondroitin sulfate D (GlcNAc6S-GlcA2S), degradation product 4 + 2 H2O => chondroitin sulfate D (GlcNAc6S-GlcA2S), degradation product 6 + H+ + N-acetylgalactosamine + sulfate | lysosome | 3.2.1.52 | (HEXA and HEXB) or HEXD | -
MAR07543 | chondroitin sulfate D (GlcNAc6S-GlcA2S), free chain + 2 H2O => chondroitin sulfate D (GlcNAc6S-GlcA2S), degradation product 2 + H+ + N-acetylgalactosamine + sulfate | lysosome | 3.2.1.52 | (HEXA and HEXB) or HEXD | -
MAR07557 | chondroitin sulfate E (GalNAc4,6diS-GlcA) proteoglycan + H2O => [protein]-L-serine + chondroitin sulfate E (GalNAc4,6diS-GlcA), free chain | lysosome | - | - | -
MAR07558 | chondroitin sulfate E (GalNAc4,6diS-GlcA), free chain + H2O => chondroitin sulfate E (GalNAc4,6diS-GlcA), degradation product 1 + H+ + sulfate | lysosome | 3.1.6.12 | ARSB | -
MAR07560 | chondroitin sulfate E (GalNAc4,6diS-GlcA), degradation product 1 + H2O => chondroitin sulfate E (GalNAc4,6diS-GlcA), degradation product 2 + H+ + sulfate | lysosome | 3.1.6.4, 3.2.1.18, 3.2.1.23, 3.4.16.5 | CTSA or GLB1 or GALNS or NEU1 | -
MAR07561 | chondroitin sulfate E (GalNAc4,6diS-GlcA), degradation product 2 + H2O => chondroitin sulfate E (GalNAc4,6diS-GlcA), degradation product 3 + N-acetylgalactosamine | lysosome | 3.2.1.52 | (HEXA and HEXB) or HEXD | -
MAR07562 | chondroitin sulfate E (GalNAc4,6diS-GlcA), degradation product 3 + H2O => chondroitin sulfate E (GalNAc4,6diS-GlcA), degradation product 4 + glucuronate | lysosome | 3.2.1.31 | GUSB or KL | -
MAR07563 | chondroitin sulfate E (GalNAc4,6diS-GlcA), degradation product 4 + 3 H2O => chondroitin sulfate E (GalNAc4,6diS-GlcA), degradation product 7 + 2 H+ + N-acetylgalactosamine + 2 sulfate | lysosome | 3.2.1.52 | (HEXA and HEXB) or HEXD | -
MAR07567 | chondroitin sulfate E (GalNAc4,6diS-GlcA), degradation product 7 + 5 H2O => D-xylose + 2 galactose + glucuronate + 2 H+ + 2 sulfate | lysosome | - | - | -
MAR07564 | chondroitin sulfate E (GalNAc4,6diS-GlcA), degradation product 4 + H2O => chondroitin sulfate E (GalNAc4,6diS-GlcA), degradation product 5 + H+ + sulfate | lysosome | 3.1.6.12 | ARSB | -
MAR07565 | chondroitin sulfate E (GalNAc4,6diS-GlcA), degradation product 5 + H2O => chondroitin sulfate E (GalNAc4,6diS-GlcA), degradation product 6 + H+ + sulfate | lysosome | 3.4.16.5, 3.2.1.35, 3.1.6.4, 3.2.1.23 | CTSA or HYAL2 or GALNS or GLB1 or HYAL3 or HYAL1 or HYAL4 or SPAM1 [LOC509761] | -
MAR07566 | chondroitin sulfate E (GalNAc4,6diS-GlcA), degradation product 6 + H2O => chondroitin sulfate E (GalNAc4,6diS-GlcA), degradation product 7 + N-acetylgalactosamine | lysosome | 3.2.1.52 | (HEXA and HEXB) or HEXD | -
MAR07559 | chondroitin sulfate E (GalNAc4,6diS-GlcA), free chain + 3 H2O => chondroitin sulfate E (GalNAc4,6diS-GlcA), degradation product 3 + 2 H+ + N-acetylgalactosamine + 2 sulfate | lysosome | 3.2.1.35, 3.2.1.52 | (HEXB and HEXA) or HEXD or HYAL2 or HYAL3 or HYAL1 or HYAL4 or SPAM1 [LOC509761] | -